Alternate carbon metabolism in Saccharomyces cerevisiae S288C
Subsystem of The Consensus Genome-Scale Metabolic Model of Yeast (hongzhonglu/digital_cell_course), a genome-scale metabolic model of Saccharomyces cerevisiae S288C. It holds 8 reactions and 5 genes.

reaction | equation | compartment | EC | gene rule | PMID
D-arabinono-1,4-lactone oxidase | D-arabinono-1,4-lactone + oxygen → dehydro-D-arabinono-1,4-lactone + H+ + hydrogen peroxide | cytoplasm | 1.1.3.37 | ALO1 | 10508108
S-formylglutathione hydralase | H2O + S-formylglutathione → formate + glutathione + H+ | cytoplasm | 3.1.2.12 | YJL068C | -
2-Deoxy-D-glucose 6-phosphate phosphohydrolase | H2O + 2-deoxy-D-glucose 6-phosphate ⇌ phosphate + 2-deoxy-D-glucose | cytoplasm | 3.1.3.68 | DOG2 or DOG1 | -
4-nitrophenyl phosphate phosphohydrolase | H2O + 4-nitrophenyl phosphate ⇌ H+ + phosphate + 4-nitrophenol | cytoplasm | 3.1.3.41 | PHO13 | -
beta-glucosidase (methyl-alpha-D-glucoside) | H2O + methyl alpha-D-glucopyranoside ⇌ D-glucose + methanol | cytoplasm | 3.2.1.21 | - | -
arabinose reductase (D-arabinose) | D-arabinose + H+ + NADPH → NADP(+) + D-arabinitol | cytoplasm | - | - | -
Carboxylic ester hydrolases | acetate + H+ + Hydroquinone → H2O + 4-hydroxyphenyl acetate | cytoplasm | 3.1.1.-, 3.1.1.2 | - | -
3-oxopropanoate carboxy-lyase | H+ + 3-oxopropanoate → acetaldehyde + carbon dioxide | cytoplasm | 4.1.1.-, 4.2.1.155 | - | -

Genes: ALO1, YJL068C, DOG2, DOG1, PHO13